One subsystem of 2702.95 (emmamglass/Gardnerella_Pangenome), a genome-scale metabolic model of Gardnerella vaginalis: 33 reactions.
The model file names no subsystems; reactions are grouped by the subsystem or pathway that their identifiers have in BiGG, VMH, KEGG or MetaCyc, so a group may be only a fragment of its pathway.

1. manganese transport in via proton symport, EC 2.A.55.-.-
   Mn2+ [extracellular] + H+ [extracellular] <=> Mn2+ [cytosol] + H+ [cytosol]

2. Co(III) Reductase: S. oneidensis
   2 Co3+ [extracellular] + mql7 [extracellular] <=> Menaquinone 7 [cytosol] + 2 H+ [cytosol] + 2 Co2+ [cytosol]

3. Rxnbwi-115367.Ce
   Co2+ [extracellular] + H2O [extracellular] + ATP [cytosol] <=> ADP [cytosol] + Phosphate [cytosol] + H+ [cytosol] + Co2+ [cytosol]

4. menauinol oxidase (7:2 protons)
   0.5 O2 [extracellular] + 4 H+ [extracellular] + mql7 [extracellular] <=> H2O [cytosol] + 4 H+ [cytosol] + Menaquinone 7 [cytosol]

5. Ferric Iron Updtake (Oxidizing), Plasma Membrane
   O2 [extracellular] + 4 Fe2+ [extracellular] + 4 H+ [extracellular] <=> 2 H2O [cytosol] + 4 fe3 [cytosol]

6. Transport of dethiobiotin, mitochondrial
   Dethiobiotin [extracellular] <=> Dethiobiotin [cytosol]

7. Mitochondrial thiamine pyrophosphate carrier 1
   TPP [extracellular] <=> TPP [cytosol]

8. magnesium (Mg+2) transport in/out via proton antiport (periplasm)
   Mg [extracellular] + 2 H+ [extracellular] <=> 2 H+ [cytosol] + Mg [cytosol]

9. magnesium transport in/out via permease (no H+), EC 1.A.35.-.-
   Mg [extracellular] <=> Mg [cytosol]

10. Intracellular_FADH2_transport
   FADH2 [extracellular] <=> FADH2 [cytosol]

11. calcium transport in/out via proton antiporter, EC 2.A.19.-.-
   Ca2+ [extracellular] + H+ [extracellular] <=> Ca2+ [cytosol] + H+ [cytosol]

12. Light_rxn_1
   2 NADPH [cytosol] + O2 [cytosol] + 14 H+ [cytosol] => 2 H2O [extracellular] + 2 NADP [cytosol] + 12 H+ [extracellular]

13. rxn11318
   4MOP [extracellular] <=> 4MOP [cytosol]

14. potassium transport via diffusion (extracellular to periplasm), EC 1.A.1.-.-
   K+ [extracellular] <=> K+ [cytosol]

15. Cotransport of L-glycine and H+
   2 Glycine [extracellular] + 2 H+ [extracellular] <=> 2 Glycine [cytosol] + 2 H+ [cytosol]

16. Cotransport of L-alanine and H+
   2 L-Alanine [extracellular] + 2 H+ [extracellular] <=> 2 L-Alanine [cytosol] + 2 H+ [cytosol]

17. L-tyrosine transport via diffusion (extracellular to periplasm)
   L-Tyrosine [extracellular] <=> L-Tyrosine [cytosol]

18. L-Isoleucine Transport In Via Sodium Symport
   L-Isoleucine [extracellular] + Na+ [extracellular] <=> L-Isoleucine [cytosol] + Na+ [cytosol]

19. sodium independent glutamine/arginine exchange
   L-Arginine [extracellular] + L-Glutamine [extracellular] <=> L-Arginine [cytosol] + L-Glutamine [cytosol]

20. Cotransport of L-leucine and H+
   2 H+ [extracellular] + 2 L-Leucine [extracellular] <=> 2 H+ [cytosol] + 2 L-Leucine [cytosol]

21. L-lysine transport via diffusion (extracellular to periplasm)
   L-Lysine [extracellular] <=> L-Lysine [cytosol]

22. Cotransport of L-phenylalanine and H+
   2 L-Phenylalanine [extracellular] + 2 H+ [extracellular] <=> 2 L-Phenylalanine [cytosol] + 2 H+ [cytosol]

23. Trans-Rxnbwi-115362.Ce.Maizeexp.Asn_Asn
   L-Asparagine [extracellular] <=> L-Asparagine [cytosol]

24. Aspartate:Na+ symporter
   L-Aspartate [extracellular] + Na+ [extracellular] <=> L-Aspartate [cytosol] + Na+ [cytosol]

25. Chloride/Proton Antiport
   2 Cl- [extracellular] + H+ [extracellular] <=> H+ [cytosol] + 2 Cl- [cytosol]

26. L-threonine  via sodium symport (periplasm)
   L-Threonine [extracellular] + Na+ [extracellular] <=> L-Threonine [cytosol] + Na+ [cytosol]

27. Cotransport of L-methionine and H+
   2 L-Methionine [extracellular] + 2 H+ [extracellular] <=> 2 L-Methionine [cytosol] + 2 H+ [cytosol]

28. Cotransport of L-histidine and H+
   2 H+ [extracellular] + 2 L-Histidine [extracellular] <=> 2 H+ [cytosol] + 2 L-Histidine [cytosol]

29. Cotransport of L-serine and H+
   2 L-Serine [extracellular] + 2 H+ [extracellular] <=> 2 L-Serine [cytosol] + 2 H+ [cytosol]

30. tryptophan uptake
   L-Tryptophan [extracellular] <=> L-Tryptophan [cytosol]

31. L-Valine Transport In Via Sodium Symport
   L-Valine [extracellular] + Na+ [extracellular] <=> L-Valine [cytosol] + Na+ [cytosol]

32. Cotransport of L-cysteine and H+
   2 H+ [extracellular] + 2 L-Cysteine [extracellular] <=> 2 H+ [cytosol] + 2 L-Cysteine [cytosol]

33. -
   L-Glutamate [extracellular] + L-Proline [extracellular] <=> L-Glutamate [cytosol] + L-Proline [cytosol]

Subsystem: Transport